Lysine metabolism in Escherichia coli TA124
Subsystem of AGORA2 Escherichia coli TA124, a genome-scale metabolic model of Escherichia coli TA124, version 2.01. It holds 15 reactions and 12 genes.

- L-Aspartate 4-semialdehyde + Pyruvate <=> 4-hydroxy-tetrahydrodipicolinate + H2O + H+ in the cytosol. 4-hydroxy-tetrahydrodipicolinate synthase, encoded by 656435.3.2256.peg.
- 4-hydroxy-tetrahydrodipicolinate + H+ + NADH <=> H2O + NAD+ + 2,3,4,5-Tetrahydrodipicolinate in the cytosol. 4-hydroxy-tetrahydrodipicolinate reductase, encoded by 656435.3.1516.peg.
- H2O + Succinyl-CoA + 2,3,4,5-Tetrahydrodipicolinate => CoA + N-Succinyl-2-L-amino-6-oxoheptanedioate in the cytosol. tetrahydrodipicolinate succinylase (EC 2.3.1.117), encoded by 656435.3.1369.peg. MetaNetX MNXR5036.
- 2-Oxoglutarate + N-Succinyl-LL-2,6-diaminoheptanedioate <=> L-glutamate + N-Succinyl-2-L-amino-6-oxoheptanedioate in the cytosol. succinyldiaminopimelate transaminase (EC 2.6.1.17), encoded by 656435.3.2824_8.peg. MetaNetX MNXR32377.
- 5-Aminopentanoate + 2-Oxoglutarate <=> L-glutamate + 5-Oxopentanoate in the cytosol. 5-aminopentanoate:2-oxoglutarate aminotransferase (EC 2.6.1.48), no gene assigned. MetaNetX MNXR30727.
- H2O + NAD+ + 5-Oxopentanoate <=> Glutarate + 2 H+ + NADH in the cytosol. glutarate-semialdehyde:NAD+ oxidoreductase (EC 1.2.1.20), no gene assigned. MetaNetX MNXR4009.
- ATP + CoA + Glutarate => ADP + glutaryl-CoA(5-) + phosphate in the cytosol. glutaryl-CoA synthetase (EC 6.2.1.6), no gene assigned.
- H2O + N6-Acetyl-LL-2,6-diaminoheptanedioate <=> LL-2,6-Diaminoheptanedioate + Acetate in the cytosol. N-acetyl-L,L-diaminopimelate deacetylase (EC 3.5.1.47), encoded by 656435.3.4136_17.peg. MetaNetX MNXR6536.
- LL-2,6-Diaminoheptanedioate <=> meso-2,6-Diaminoheptanedioate in the cytosol. diaminopimelate epimerase (EC 5.1.1.7), encoded by ESRG_RS02990. MetaNetX MNXR1432.
- meso-2,6-Diaminoheptanedioate + H+ => CO2 + L-lysine in the cytosol. diaminopimelate decarboxylase (EC 4.1.1.20), encoded by 656435.3.1876_21.peg or 656435.3.4116_22.peg. MetaNetX MNXR1430.
- L-lysine <=> (3S)-3,6-Diaminohexanoate in the cytosol. Lysine 2,3-aminomutase (EC 5.4.3.2), encoded by ESRG_RS13115. MetaNetX MNXR3345.
- H+ + L-lysine => 1,5-Diaminopentane + CO2 in the cytosol. lysine decarboxylase (EC 4.1.1.18), encoded by ESRG_RS13025 or ESRG_RS15990. MetaNetX MNXR3346.
- 1,5-Diaminopentane + 2-Oxoglutarate => L-glutamate + H2O + H+ + Piperideine in the cytosol. Cadaverine aminotranferase, no gene assigned.
- 2 H2O + NAD+ + Piperideine => 5-Aminopentanoate + H+ + NADH in the cytosol. Piperideine dehydrogenase (EC 1.5.1), no gene assigned.
- H2O + N-Succinyl-LL-2,6-diaminoheptanedioate => LL-2,6-Diaminoheptanedioate + Succinate in the cytosol. succinyl-diaminopimelate desuccinylase (EC 3.5.1.18), encoded by 656435.3.2263.peg. MetaNetX MNXR4792.